Butanoate metabolism in Escherichia coli KTE64
Subsystem of AGORA2 Escherichia coli KTE64, a genome-scale metabolic model of Escherichia coli KTE64, version 2.01. It holds 9 reactions and 10 genes.

1. (S)-3-Hydroxybutanoyl-coa[c] 3-epimerase, EC 5.1.2.3
   (S)-3-hydroxybutanoyl-CoA(4-) ⇌ (R)-3-hydroxybutanoyl-CoA(4-)  (cytosol)
   Genes: (A1U1_RS04715 or A1U1_RS12435) or (A1U1_RS12435 or A1U1_RS04715)

2. Acetyl-CoA:acetoacetyl-CoA transferase, reversible, EC 2.8.3.8
   Acetoacetyl-CoA + Acetate ⇌ Acetoacetate + Acetyl-CoA  (cytosol)
   Genes: (A1U1_RS13005 or A1U1_RS16175) and (A1U1_RS13000 or A1U1_RS16175)

3. (R)-3-Hydroxybutanoate:NAD+ oxidoreductase, EC 1.1.1.30
   (R)-3-hydroxybutyrate + NAD+ ⇌ Acetoacetate + H+ + NADH  (cytosol)
   Genes: A1U1_RS10330

4. Acetyl-CoA:butyrate-CoA transferase, reversible, EC 2.8.3.8
   Acetate + Butanoyl-CoA ⇌ Acetyl-CoA + Butyrate  (cytosol)
   Genes: (A1U1_RS16175 or A1U1_RS13005) and (A1U1_RS16175 or A1U1_RS13000)

5. glutaryl-CoA dehydrogenase, EC 1.3.8.6
   FAD + glutaryl-CoA(5-) + H+ → crotonoyl-CoA(4-) + CO2 + FADH2  (cytosol)

6. acyl-CoA dehydrogenase (butanoyl-CoA), EC 1.3.8.1
   crotonoyl-CoA(4-) + H+ + NADH ⇌ Butanoyl-CoA + NAD+  (cytosol)
   Genes: A1U1_RS23610

7. malate decarboxylating oxidoreductase (decarboxylating), EC 1.1.1.83
   D-Malate + NAD+ → CO2 + NADH + Pyruvate  (cytosol)
   Genes: A1U1_RS15670 and A1U1_RS15670

8. succinate-semialdehyde dehydrogenase (NAD), reversible, EC 1.2.1.16, 1.2.1.24
   H2O + NAD+ + Succinic semialdehyde ⇌ 2 H+ + NADH + Succinate  (cytosol)
   Genes: A1U1_RS17070

9. succinate-semialdehyde dehydrogenase (NADP), reversible, EC 1.2.1.16
   H2O + NADP+ + Succinic semialdehyde ⇌ 2 H+ + NADPH + Succinate  (cytosol)
   Genes: A1U1_RS10700

Genes: A1U1_RS04715, A1U1_RS12435, A1U1_RS13005, A1U1_RS16175, A1U1_RS13000, A1U1_RS23610, A1U1_RS10330, A1U1_RS15670, A1U1_RS17070, A1U1_RS10700